EMBL GEMs Staphylococcus vitulinus F1028, a genome-scale metabolic model of Staphylococcus vitulinus F1028: subsystems with one or two reactions
The model file names no subsystems; reactions are grouped by the subsystem or pathway that their identifiers have in BiGG, VMH, KEGG or MetaCyc, so a group may be only a fragment of its pathway.

1. 3-oxoadipyl-CoA thiolase, EC 2.3.1.174
   Coenzyme A + 3-Oxoadipyl-CoA → Acetyl-CoA + Succinyl-CoA  (cytosol)
   Genes: WP_016912862.1
Subsystem: Benzoate degradation

1. 4-Aminobutyraldehyde:NAD+ oxidoreductase, EC 1.2.1.3
   4-Aminobutanal + H2O + Nicotinamide adenine dinucleotide phosphate → 4-Aminobutanoate + 2 H+ + Nicotinamide adenine dinucleotide phosphate - reduced  (cytosol)
   Genes: exaC
Subsystem: Urea cycle and metabolism of amino groups

1. Acyl CoA dehydrogenase  2 methylbutnoyl CoA, EC 1.3.99.2
   O2 + 2 2-Methylbutanoyl-CoA → 2 H2O + 2 Trans-2-Methylbut-2-enoyl-CoA  (cytosol)
   Genes: WP_016911823.1
2. B-ketoacyl synthetase (n-C14:0), EC 2.3.1.41
   Acetyl-CoA + 17 H+ + 6 Malonyl-CoA + 12 Nicotinamide adenine dinucleotide phosphate - reduced → 6 CO2 + 7 Coenzyme A + 5 H2O + 12 Nicotinamide adenine dinucleotide phosphate + Tetradecanoate (n-C14:0)  (cytosol)
   Genes: I6J10_RS01970 and fabF
Subsystem: Lipids

1. [acyl-carrier-protein] phosphodiesterase, EC 3.1.4.14
   Acyl carrier protein + H2O → Apoprotein + H+ + Pantetheine 4'-phosphate  (cytosol)
   Genes: WP_016913040.1
Subsystem: Vitamins & Cofactor Biosynthesis

1. Acetyl-CoA synthase (propionate), EC 6.2.1.17
   ATP + Coenzyme A + Propionate (n-C3:0) → AMP + Propanoyl-CoA + Diphosphate  (cytosol)
   Genes: WP_016912533.1
Subsystem: Propanoate metabolism

1. Acetoin dehydrogenase
   Coenzyme A + Nicotinamide adenine dinucleotide + R Acetoin → Acetaldehyde + Acetyl-CoA + H+ + Nicotinamide adenine dinucleotide - reduced  (cytosol)
   Genes: WP_016912534.1 and I6J10_RS06180 and WP_016912536.1
Subsystem: Alternate Carbon, Butanediol Metabolism

1. Acylphosphatase (2), EC 3.6.1.7
   Acetyl phosphate + H2O → Acetate + H+ + Phosphate  (cytosol)
   Genes: I6J10_RS04460
Subsystem: Pyruvate Met

1. Deoxycytidine kinase, EC 2.7.1.145, 2.7.1.213, 2.7.1.74
   ATP + Deoxycytidine → ADP + DCMP + H+  (cytosol)
   Genes: I6J10_RS12005
Subsystem: Nucleotides and nucleic acids

1. Adenylate kinase (d form)
   DAMP + DATP ⇌ 2 DADP  (cytosol)
   Genes: I6J10_RS08355
2. Sulfate adenylyltransferase, EC 2.7.7.4
   ATP + H+ + Sulfate → Adenosine 5'-phosphosulfate + Diphosphate  (cytosol)
   Genes: WP_016912018.1
Subsystem: Nucleotides

1. D-alanine transaminase, EC 2.6.1.21
   2-Oxoglutarate + D-Alanine ⇌ D-Glutamate + Pyruvate  (cytosol)
   Genes: WP_016911983.1
Subsystem: Stickland Reaction

1. Aldehyde dehydrogenase  formaldehyde  NAD, EC 1.2.1.46
   Formaldehyde + H2O + Nicotinamide adenine dinucleotide → Formate + 2 H+ + Nicotinamide adenine dinucleotide - reduced  (cytosol)
   Genes: WP_016911036.1
Subsystem: Redox Metabolism

1. Arginase, EC 3.5.3.1
   L-Arginine + H2O → Ornithine + Urea  (cytosol)
   Genes: WP_016913251.1
Subsystem: Urea cycle/amino group metabolism

1. Betaine-aldehyde dehydrogenase, EC 1.2.1.8
   Betaine aldehyde + H2O + Nicotinamide adenine dinucleotide phosphate → Glycine betaine + 2 H+ + Nicotinamide adenine dinucleotide phosphate - reduced  (cytosol)
   Genes: WP_016912193.1
Subsystem: Alternate Carbon and Nitrogen source, Amines and Polyamines Metabolism

1. Biotin synthase, EC 2.8.1.6
   Dethiobiotin + 2 Sulfur → Biotin + H+ + Hydrogen sulfide  (cytosol)
Subsystem: Coenzymes and prosthetic groups

1. CDP-Diacylglycerol pyrophostatase (Saureus)
   H2O + 0.02 CDPdiacylglycerol (Saureus) → CMP + 2 H+ + 0.02 Phosphatidate (Saureus)  (cytosol)
2. CDP-Diacylglycerol synthetase (Saureus)
   CTP + H+ + 0.02 Phosphatidate (Saureus) ⇌ Diphosphate + 0.02 CDPdiacylglycerol (Saureus)  (cytosol)
   Genes: I6J10_RS03475
Subsystem: Lipid & Cell Wall Metabolism

1. Choline dehydrogenase, EC 1.1.1.1
   Choline + Nicotinamide adenine dinucleotide → Betaine aldehyde + H+ + Nicotinamide adenine dinucleotide - reduced  (cytosol)
   Genes: WP_016912192.1
2. D amino acid oxidase, EC 1.4.3.3
   D-Alanine + H2O + O2 → Hydrogen peroxide + Ammonium + Pyruvate  (cytosol)
   Genes: WP_016912622.1
Subsystem: Other Amino Acid Metabolism

1. CTP synthase  NH3, EC 6.3.4.2
   ATP + Ammonium + UTP → ADP + CTP + 2 H+ + Phosphate  (cytosol)
   Genes: I6J10_RS07995
2. 5-Methylcytosine aminohydrolase, EC 3.5.4.1
   H+ + H2O + 5-Methylcytosine ⇌ Ammonium + Thymine  (cytosol)
   Genes: WP_040808404.1
Subsystem: Nucleotide Metabolism

1. Deoxyadenosine kinase, EC 2.7.1.76
   ATP + Deoxyadenosine → ADP + DAMP + H+  (cytosol)
   Genes: I6J10_RS12005
2. Nucleoside diphosphate kinase  ATPIDP, EC 2.7.4.6
   ATP + IDP → ADP + ITP  (cytosol)
   Genes: ndk
Subsystem: Purine metabolism

1. GTP cyclohydrolase II
   GTP + 3 H2O → Formate + 2 H+ + Diphosphate + 2 5 Diamino 6 hydroxy 4 5 phosphoribosylamino pyrimidine  (cytosol)
   Genes: WP_026023255.1
2. Diaminohydroxyphosphoribosylaminopyrimidine deaminase
   H+ + H2O + 2 5 Diamino 6 hydroxy 4 5 phosphoribosylamino pyrimidine → 5-Amino-6-(5'-phosphoribosylamino)uracil + Ammonium  (cytosol)
   Genes: WP_016912404.1
Subsystem: Riboflavin metabolism

1. Decaprenyl synthase, EC 2.5.1.91
   Farnesyl diphosphate + 7 Isopentenyl diphosphate → 7 Diphosphate + All trans Decaprenyl diphosphate  (cytosol)
2. Undecaprenyl-diphosphate synthase
   Isopentenyl diphosphate + All trans Decaprenyl diphosphate → Diphosphate + Undecaprenyl diphosphate  (cytosol)
   Genes: I6J10_RS03470
Subsystem: Polyprenyl Metabolism

1. D Fructose 1 phosphate D glyceraldehyde 3 phosphate lyase, EC 4.1.2.13
   D-Fructose 1-phosphate ⇌ Dihydroxyacetone phosphate + D-Glyceraldehyde  (cytosol)
   Genes: fdaB
2. D sorbitol dehydrogenase  D fructose producing, EC 1.1.1.15
   Nicotinamide adenine dinucleotide + D-Sorbitol → D-Fructose + H+ + Nicotinamide adenine dinucleotide - reduced  (cytosol)
   Genes: WP_016912053.1 or WP_016912055.1
Subsystem: Fructose and mannose metabolism

1. FmnRD dependent monooxygenase  methanesulfonate
   Methanesulfonate + O2 + Flavin mononucleotide reduced → Formaldehyde + FMN + H+ + H2O + Sulfite  (cytosol)
   Genes: WP_016912610.1
2. Sulfite reductase  NADPH2, EC 1.8.1.2
   4 H+ + 3 Nicotinamide adenine dinucleotide phosphate - reduced + Sulfite → 3 H2O + Hydrogen sulfide + 3 Nicotinamide adenine dinucleotide phosphate  (cytosol)
   Genes: I6J10_RS10225 or WP_026023229.1
Subsystem: Phosphate and sulfur

1. FMN reductase  NADPH dependent
   FMN + H+ + Nicotinamide adenine dinucleotide phosphate - reduced → Nicotinamide adenine dinucleotide phosphate + Flavin mononucleotide reduced  (cytosol)
   Genes: WP_016913199.1
2. Nitrate reductase
   2 H+ [cytosol] + Nitrate [cytosol] + Menaquinol 7 [cytosol] → H2O [cytosol] + Nitrite [cytosol] + 2 H+ [extracellular space] + Menaquinone 7 [cytosol]
Subsystem: Membrane bioenergetics

1. FRDO, EC 1.18.1.2
   Nicotinamide adenine dinucleotide phosphate + Reduced ferredoxin ⇌ H+ + Nicotinamide adenine dinucleotide phosphate - reduced + Oxidized ferredoxin  (cytosol)
Subsystem: Respiratory chain

1. GADktpp, EC 1.1.99.3
   Flavin adenine dinucleotide oxidized [cytosol] + D-Gluconate [periplasm] ⇌ Flavin adenine dinucleotide reduced [cytosol] + 2-Dehydro-D-gluconate [periplasm]
Subsystem: Glycolysis

1. Glycine cleavage complex, EC 2.1.2.10
   5,6,7,8-Tetrahydrofolate + S Aminomethyldihydrolipoylprotein → 5,10-Methylenetetrahydrofolate + Ammonium + Dihydrolipolprotein  (cytosol)
   Genes: gcvH and WP_016911896.1
Subsystem: One carbon pool by folate

1. D-glucarate transport via proton symport, reversible
   D-Glucarate [extracellular space] + H+ [extracellular space] ⇌ D-Glucarate [cytosol] + H+ [cytosol]
   Genes: WP_016913169.1
Subsystem: Putative Transporters

1. Glyoxalase I; Ni-dependent, EC 4.4.1.5
   (R)-S-Lactoylglutathione ⇌ Reduced glutathione + Methylglyoxal  (cytosol)
Subsystem: Calvin cycle/Pentose phosphate pathway

1. Glutathione peridoxase, EC 1.11.1.9
   2 Reduced glutathione + Hydrogen peroxide → Oxidized glutathione + 2 H2O  (cytosol)
   Genes: I6J10_RS03935
Subsystem: Glutathione metabolism

1. 2-hydroxyhepta-2,4-diene-1,7-dioate isomerase
   2-Hydroxyhepta-2-4-dienedioate ⇌ 2-Oxohept-3-ene-1,7-dioate  (cytosol)
   Genes: WP_016912043.1
Subsystem: Tyrosine metabolism

1. Hydroxymethylpyrimidine kinase (GTP)
   4-Amino-5-hydroxymethyl-2-methylpyrimidine + GTP → 4-Amino-2-methyl-5-phosphomethylpyrimidine + GDP + H+  (cytosol)
2. Phosphopantothenate-cysteine ligase, EC 6.3.2.5
   D-4'-Phosphopantothenate + CTP + L-Cysteine → N-((R)-4-Phosphopantothenoyl)-L-cysteine + CDP + H+ + Phosphate  (cytosol)
Subsystem: Vitamins and Cofactor Biosynthesis

1. Inositol 2-dehydrogenase, EC 1.1.1.18
   Myo-Inositol + Nicotinamide adenine dinucleotide → H+ + Nicotinamide adenine dinucleotide - reduced + 2-Inosose  (cytosol)
   Genes: WP_016913140.1
Subsystem: Central Metabolism

1. B-ketoacyl synthetase (palmitate, n-C16:0), EC 2.3.1.85
   Acetyl-CoA + 20 H+ + 7 Malonyl-CoA + 14 Nicotinamide adenine dinucleotide phosphate - reduced → 7 CO2 + 8 Coenzyme A + 6 H2O + Hexadecanoate (n-C16:0) + 14 Nicotinamide adenine dinucleotide phosphate  (cytosol)
   Genes: I6J10_RS01970 and fabF
Subsystem: Fatty acid elongation

1. Potassium transport out via proton antiport
   Potassium [cytosol] + H+ [extracellular space] → H+ [cytosol] + Potassium [extracellular space]
   Genes: mnhG
Subsystem: Channel-type facilitator

1. L-alanyl-gamma-L-glutamate peptidase, EC 3.4.13.18
   L-alanine-L-glutamate + H2O → L-Alanine + L-Glutamate  (cytosol)
   Genes: I6J10_RS04975
Subsystem: Murein Recycling

1. L-lysine transport via ABC system, EC 3.6.3.21
   ATP [cytosol] + H2O [cytosol] + L-Lysine [extracellular space] → ADP [cytosol] + H+ [cytosol] + L-Lysine [cytosol] + Phosphate [cytosol]
   Genes: I6J10_RS05900 or I6J10_RS04070
Subsystem: ATP-driven transport

1. Methylmalonate-semialdehyde dehydrogenase (propanol), EC 1.2.1.87
   Coenzyme A + Nicotinamide adenine dinucleotide + Propanal ⇌ H+ + Nicotinamide adenine dinucleotide - reduced + Propanoyl-CoA  (cytosol)
Subsystem: 1 2 Propanediol Catabolism

1. 5,10-methylenetetrahydrofolate reductase (Ferredoxin) Electron bifurcating
   H+ + 5,10-Methylenetetrahydrofolate + 2 Nicotinamide adenine dinucleotide - reduced + Ferredoxin (oxidized form 4:2) ⇌ 5-Methyltetrahydrofolate + 2 Nicotinamide adenine dinucleotide + Ferredoxin (reduced form 4:2)  (cytosol)
Subsystem: Wood Ljungadhl Pathway

1. NADH dehydrogenase (ubiquinone-8 & 3.5 protons), EC 1.6.5.3
   4.5 H+ [cytosol] + Nicotinamide adenine dinucleotide - reduced [cytosol] + Ubiquinone-8 [cytosol] → Nicotinamide adenine dinucleotide [cytosol] + Ubiquinol-8 [cytosol] + 3.5 H+ [extracellular space]
   Genes: I6J10_RS01755 and I6J10_RS01740 and WP_016912652.1 and WP_016912793.1 and WP_016912800.1 and WP_016913202.1
Subsystem: Oxidoreduction of electron transfer metabolites

1. NAPRTase, EC 2.4.2.11
   H+ + Nicotinate + 5-Phospho-alpha-D-ribose 1-diphosphate → Nicotinate D-ribonucleotide + Diphosphate  (cytosol)
   Genes: I6J10_RS07270
Subsystem: Nicotinate and nicotinamide metabolism

1. Nucleoside-triphosphatase (ATP), EC 3.6.4.9
   ATP + H2O → ADP + H+ + Phosphate  (cytosol)
   Genes: dnaK or WP_016911366.1 or rsgA
2. ATP maintenance requirement, EC 3.6.1.15, 3.6.1.3, 3.6.1.5
   ATP + H2O → ADP + H+ + Phosphate  (cytosol)
   Genes: none (spontaneous)
Subsystem: Biomass and maintenance functions

1. Ornithine transport via ABC system, EC 3.6.3.21
   ATP [cytosol] + H2O [cytosol] + Ornithine [extracellular space] → ADP [cytosol] + H+ [cytosol] + Ornithine [cytosol] + Phosphate [cytosol]
   Genes: WP_016912069.1 and I6J10_RS06245 and I6J10_RS06240
Subsystem: ORN transport

1. Oxalate decarboxylase, EC 4.1.1.2
   H+ + Oxalate → CO2 + Formate  (cytosol)
Subsystem: Photorespiration/Glyoxylate Degredation

1. Polyphosphate kinase
   ATP + Diphosphate → ADP + Inorganic triphosphate  (cytosol)
   Genes: I6J10_RS06725 or WP_016912896.1
2. Polyphosphate kinase
   ATP + Phosphate → ADP + Diphosphate  (cytosol)
   Genes: WP_016912896.1
Subsystem: Respiration

1. Raffinose hydrolyzing enzyme, EC 3.2.1.26
   H2O + Raffinose → D-Fructose + Melibiose  (cytosol)
   Genes: WP_016911750.1
Subsystem: Raffinose Metabolism

1. D sorbitol transport in via proton symport
   H+ [extracellular space] + D-Sorbitol [extracellular space] → H+ [cytosol] + D-Sorbitol [cytosol]
Subsystem: Secondary transporters

1. Serine-pyruvate aminotransferase, EC 2.6.1.51
   Pyruvate + L-Serine ⇌ L-Alanine + Hydroxypyruvate  (cytosol)
Subsystem: Alanine, aspartate and glutamate metabolism

1. Sucrose transport in via ABC transport
   ATP [cytosol] + H2O [cytosol] + Sucrose [extracellular space] → ADP [cytosol] + H+ [cytosol] + Phosphate [cytosol] + Sucrose [cytosol]
Subsystem: SUC transport

1. Thiaminase, EC 3.5.99.2
   H2O + Thiamin → 4-Amino-5-hydroxymethyl-2-methylpyrimidine + 4-Methyl-5-(2-hydroxyethyl)-thiazole + H+  (cytosol)
   Genes: WP_016913150.1
Subsystem: Thiamine metabolism

1. Tryptophan transaminase, EC 2.6.1.27
   2-Oxoglutarate + L-Tryptophan ⇌ L-Glutamate + Indolepyruvate  (cytosol)
   Genes: WP_016912986.1
Subsystem: Tryptophan metabolism

1. UDP-N-acetyl-D-glucosamine 2-epimerase (Hydrolysis), EC 5.1.3.7
   H2O + UDP-N-acetyl-D-glucosamine → N-Acetyl-D-mannosamine + H+ + UDP  (cytosol)
   Genes: wecB
Subsystem: Aminosugar metabolism